Pathway: Nitrogen metabolism - Agrobacterium sp. CGMCC 11546
KEGG pathway agrc00910
Organism: Agrobacterium sp. CGMCC 11546 (Prokaryotes > Bacteria > Alphaproteobacteria > Agrobacterium)
The steps and any description are KEGG's general ones. This genome's genes are matched to them by orthology.
Only part of this genome's gene assignments is listed here.
Class: Metabolism > Energy metabolism

The biological process of the nitrogen cycle is a complex interplay among different microorganisms catalyzing different reactions, where nitrogen is found in various oxidation states ranging from +5 in nitrate to -3 in ammonia. The core nitrogen cycle involves four reduction pathways and two oxidation pathways. Nitrogen fixation is the process of reducing atmospheric molecular nitrogen to ammonia, a biologically useful reduced form incorporated into amino acids and other vital compounds. The ability of fixing atmospheric nitrogen by the nitrogenase enzyme complex is present in restricted prokaryotes (diazotrophs). The other reduction pathways are assimilatory nitrate reduction and dissimilatory nitrate reduction both for conversion to ammonia, and denitrification. Denitrification is a respiration in which nitrate or nitrite is reduced as a terminal electron acceptor under low oxygen or anoxic conditions, producing gaseous nitrogen compounds (N2, NO and N2O) to the atmosphere. The two oxidation pathways are nitrification and anaerobic ammonium oxidation (anammox). Nitrification is the oxidation of ammonia (NH3) with oxygen into nitrite followed by the oxidation of nitrite into nitrate. The first step is performed by ammonia-oxidizing microorganisms (e.g., Nitrosomonas and Nitrosococcus) and the second step by nitrite-oxidizing microorganisms (e.g., Nitrobacter). Anammox is a biochemical process of oxidizing ammonium (NH4+) into dinitrogen gas (N2) using nitrite as an electron acceptor. It occurs in the anammoxosome, a membrane bound compartment inside the cytoplasm, of anammox bacteria (e.g., Planctomycetes).

Assimilatory nitrate reduction, nitrate => ammonia (module M00531, complete in this genome):
1) Nitrate => Nitrite. Reaction R00791 or R00794 or R00796 or R00798.
2) Nitrite => Ammonia. Ammonia + 3 NAD+ + 2 H2O <=> Nitrite + 3 NADH + 3 H+ (R00787, EC 1.7.1.4). Catalysed by nitrite reductase [NAD(P)H] small subunit: nirD (GSF67_19785). Alternatively: Ammonia + 3 NADP+ + 2 H2O <=> Nitrite + 3 NADPH + 3 H+ (R00789, EC 1.7.1.4). Catalysed by nitrite reductase [NAD(P)H] small subunit: nirD.

Further reactions:
- Ammonia => L-Glutamine. ATP + L-Glutamate + Ammonia <=> ADP + Orthophosphate + L-Glutamine (R00253, EC 6.3.1.2). Catalysed by glutamine synthetase: GSF67_11665.
- L-Glutamate <=> Ammonia. L-Glutamate + NAD+ + H2O <=> 2-Oxoglutarate + Ammonia + NADH + H+ (R00243, EC 1.4.1.2). Catalysed by glutamate dehydrogenase: GSF67_13455.
- L-Glutamate <=> Ammonia. L-Glutamate + NADP+ + H2O <=> 2-Oxoglutarate + Ammonia + NADPH + H+ (R00248, EC 1.4.1.13). Catalysed by glutamate synthase (NADPH) large chain: gltB (GSF67_20315); glutamate synthase (NADPH) small chain: gltD (GSF67_20325).
- L-Glutamine => L-Glutamate. 2 L-Glutamate + NADP+ <=> L-Glutamine + 2-Oxoglutarate + NADPH + H+ (R00114, EC 1.4.1.13). Catalysed by glutamate synthase (NADPH) large chain: gltB; glutamate synthase (NADPH) small chain: gltD.

Other genes on the map:
- ntrB (GSF67_19770): nitrate/nitrite transport system permease protein [K15577]

Modules complete in this genome:
- Assimilatory nitrate reduction, nitrate => ammonia (M00531)
